blankName (bioengtaltech/eciYali5-GEM): Vitamin B6 metabolism
Organism: Yarrowia lipolytica CLIB122
7 reactions and 3 genes.

reaction | equation | compartment | EC | gene rule | PMID
pyridoxine kinase | ATP + pyridoxine + 0.0771562 prot_Q6CHH8 => H+_p+1 + ADP + pyridoxine 5'-phosphate | cytoplasm | - | YALI0A08668g | -
pyridoxine 5'-phosphate oxidase | oxygen + pyridoxine 5'-phosphate + 7.2622 prot_Q6C946 => hydrogen peroxide + pyridoxal 5'-phosphate | cytoplasm | - | YALI0D14322g | -
pyridoxine 5'-phosphate oxidase (reversible) | hydrogen peroxide + pyridoxal 5'-phosphate + 0.230278 prot_Q6C946 => oxygen + pyridoxine 5'-phosphate | cytoplasm | - | YALI0D14322g | -
4-hydroxy-L-threonine synthase | 4-(phosphonooxy)-L-threonine + H2O + 20.9355 prot_Q6C0N3 => 4-hydroxy-L-threonine + phosphate | cytoplasm | - | YALI0F23221g | -
pyridoxamine 5'-phosphate oxidase | oxygen + H2O + pyridoxamine 5'-phosphate + 52.6258 prot_Q6C946 => hydrogen peroxide + ammonium + pyridoxal 5'-phosphate | cytoplasm | - | YALI0D14322g | -
pyridoxine oxidase | oxygen + pyridoxine + 0.960631 prot_Q6C946 => hydrogen peroxide + pyridoxal | cytoplasm | - | YALI0D14322g | -
pyridoxal oxidase | 0.5 oxygen + 2 H2O + ammonium + pyridoxal + 0.30879 prot_Q6C946 => 2 hydrogen peroxide + pyridoxamine | cytoplasm | - | YALI0D14322g | -

Genes: YALI0A08668g, YALI0F23221g, YALI0D14322g